One subsystem of Lactobacillus acidophilus ATCC 4356 (Tjmoutinho/Lactobacillus), a genome-scale metabolic model of Lactobacillus acidophilus: 7 reactions and 8 genes.
The model file names no subsystems; reactions are grouped by the subsystem or pathway that their identifiers have in BiGG, VMH, KEGG or MetaCyc, so a group may be only a fragment of its pathway.

- H2O + Anserine <=> beta-Alanine + 1-Methylhistidine in the cytosol. beta-Alanyl-N(pai)-methyl-L-histidine hydrolase (EC 3.4.13.20, 3.4.13.5), encoded by 1579_._22_._peg_._435.
- H2O + H+ + 4-Imidazolone-5-propanoate => N-Formimino-L-glutamate in the cytosol. 4-imidazolone-5-propanoate amidohydrolase (EC 3.5.2.7), encoded by 1579_._22_._peg_._1009 or 1579_._22_._peg_._1536.
- L-Glutamate + 5-Formiminotetrahydrofolate <=> Tetrahydrofolate + N-Formimino-L-glutamate in the cytosol. 5-Formiminotetrahydrofolate:L-glutamate N-formiminotransferase (EC 2.1.2.5), encoded by 1579_._22_._peg_._1294.
- H2O + N-Formyl-L-aspartate <=> L-Aspartate + Formate in the cytosol. N-Formyl-L-aspartate amidohydrolase (EC 3.5.1.15, 3.5.1.8), encoded by 1579_._22_._peg_._1394.
- L-Glutamate + Formamide => H2O + N-Formimino-L-glutamate in the cytosol. N-Formimino-L-glutamate formiminohydrolase (EC 3.5.3.8), encoded by 1579_._22_._peg_._1518.
- H+ + L-Histidine <=> CO2 + Histamine in the cytosol. L-histidine carboxy-lyase (histamine-forming) (EC 4.1.1.22, 4.1.1.28), encoded by 1579_._22_._peg_._1076.
- D-erythro-imidazol-glycerol-phosphate => H2O + imidazole acetol-phosphate in the cytosol. D-erythro-1-(Imidazol-4-yl)glycerol 3-phosphate hydro-lyase (EC 4.2.1.19), encoded by 1579_._22_._peg_._1072.

Genes: 1579_._22_._peg_._435, 1579_._22_._peg_._1009, 1579_._22_._peg_._1536, 1579_._22_._peg_._1394, 1579_._22_._peg_._1518, 1579_._22_._peg_._1076, 1579_._22_._peg_._1072, 1579_._22_._peg_._1294

Subsystem: Histidine metabolism